# Cardiolipin Biosynthesis CL(i-12:0/16:0/i-16:0/a-25:0) (SMP0235301)

Organism: Homo sapiens
Category: Metabolite Pathway / Metabolic

## Reactions among these elements
1. Dihydroxyacetone phosphate + NADH => Glycerol 3-phosphate + NAD; catalyst: Glycerol-3-phosphate dehydrogenase [NAD(+)], cytoplasmic (GPD1)
2. Isododecanoyl-CoA + Glycerol 3-phosphate => Coenzyme A + LysoPA(i-12:0/0:0); catalyst: Glycerol-3-phosphate acyltransferase (GPAM)

## Proteins
Glycerol-3-phosphate dehydrogenase [NAD(+)], cytoplasmic (GPD1, P21695); 1-Acyl-sn-glycerol-3-phosphate acyltransferase epsilon (AGPAT5, Q9NUQ2); Phosphatidate cytidylyltransferase 2 (CDS2, O95674); CDP-diacylglycerol--glycerol-3-phosphate 3-phosphatidyltransferase, mitochondrial (PGS1, Q32NB8); Phosphatidylglycerophosphatase and protein-tyrosine phosphatase 1 (PTPMT1, Q8WUK0); Cardiolipin synthase (CRLS1, Q9UJA2); Glycerol-3-phosphate acyltransferase

## Genes in the diagram
GPAM

## Metabolites
CDP-DG(i-16:0/a-25:0); Coenzyme A; Cytidine monophosphate; Cytidine triphosphate; Dihydroxyacetone phosphate; Glycerol 3-phosphate; Hydrogen Ion; Isododecanoyl-CoA; LysoPA(i-12:0/0:0); NAD; NADH; PG(16:0/16:0); Phosphate; Pyrophosphate; Water

## Description
Cardiolipin (CL) is an important component of the inner mitochondrial membrane where it constitutes about 20% of the total lipid composition. It is essential for the optimal function of numerous enzymes that are involved in mitochondrial energy metabolism (Wikipedia). Cardiolipin biosynthesis occurs mainly in the mitochondria, but there also exists an alternative synthesis route for CDP-diacylglycerol that takes place in the endoplasmic reticulum. This second route may supplement this pathway. All membrane-localized enzymes are coloured dark green in the image. First, dihydroxyacetone phosphate (or glycerone phosphate) from glycolysis is used by the cytosolic enzyme glycerol-3-phosphate dehydrogenase [NAD(+)] to synthesize sn-glycerol 3-phosphate. Second, the mitochondrial outer membrane enzyme glycerol-3-phosphate acyltransferase esterifies an acyl-group to the sn-1 position of sn-glycerol 3-phosphate to form 1-acyl-sn-glycerol 3-phosphate (lysophosphatidic acid or LPA). Third, the enzyme 1-acyl-sn-glycerol-3-phosphate acyltransferase converts LPA into phosphatidic acid (PA or 1,2-diacyl-sn-glycerol 3-phosphate) by esterifying an acyl-group to the sn-2 position of the glycerol backbone. PA is then transferred to the inner mitochondrial membrane to continue cardiolipin synthesis. Fourth, magnesium-dependent phosphatidate cytidylyltransferase catalyzes the conversion of PA into CDP-diacylglycerol. Fifth, CDP-diacylglycerol--glycerol-3-phosphate 3-phosphatidyltransferase synthesizes phosphatidylglycerophosphate (PGP). Sixth, phosphatidylglycerophosphatase and protein-tyrosine phosphatase dephosphorylates PGP to form phosphatidylglycerol (PG). Last, cardiolipin synthase catalyzes the synthesis of cardiolipin by transferring a phosphatidyl group from a second CDP-diacylglycerol to PG. It requires a divalent metal cation cofactor.

## References
PMID 16678169, PMID 21173190, PMID 22409430, PMID 16460752, PMID 24549054, PMID 7772607, PMID 14702039, PMID 17974005